Shewanella_baltica_S32_bc27__testmultiplegenomes_RAST_fbamodel_SEED_model (TheMEMOLab/SalmonMicrobialGenomeAtlas_SMGA): Reactions with no subsystem (part 3 of 3)
Organism: Shewanella baltica
311 reactions and 252 genes.

reaction | equation | compartment | EC | gene rule | PMID
rxn08297_c0: diacylglycerol kinase (n-C16:0) | ATP + 1,2-Diacyl-sn-glycerol dihexadecanoyl => ADP + 1,2-dihexadecanoyl-sn-glycerol 3-phosphate | cytosol_0 | 2.7.1.107 | Shewanella_baltica_S32_bc27__testmultiplegenomes.RAST.CDS.1881 | -
rxn08309_c0: CDP-diacylglycerol synthetase (n-C16:0) | CTP + 1,2-dihexadecanoyl-sn-glycerol 3-phosphate => PPi + H+ + CDP-1,2-dihexadecanoylglycerol | cytosol_0 | 2.7.7.41 | Shewanella_baltica_S32_bc27__testmultiplegenomes.RAST.CDS.1476 | -
rxn10292_c0: isoheptadecanoyl-lipoteichoic acid synthesis (n=24), linked, unsubstituted | 24 CDPglycerol + Diglucosyl-1,2 diisoheptadecanoylglycerol <=> 24 CMP + 24 H+ + Isoheptadecanoyllipoteichoic acid (n=24), linked, unsubstituted | cytosol_0 | 2.7.8.12 | Shewanella_baltica_S32_bc27__testmultiplegenomes.RAST.CDS.2737 or Shewanella_baltica_S32_bc27__testmultiplegenomes.RAST.CDS.2736 | -
rxn03406_c0: Undecaprenyl-diphospho-N-acetylmuramoyl-(N-acetylglucosamine)- | ATP + NH3 + Undecaprenyl-diphospho-N-acetylmuramoyl-(N-acetylglucosamine)-L-alanyl-D-glutamyl-L-lysyl-D-alanyl-D-alanine => ADP + Phosphate + H+ + Undecaprenyl-diphospho-N-acetylmuramoyl-(N-acetylglucosamine)-L-alanyl-D-glutaminyl-L-lysyl-D-alanyl-D-alanine | cytosol_0 | 6.3.1.2 | Shewanella_baltica_S32_bc27__testmultiplegenomes.RAST.CDS.2118 or Shewanella_baltica_S32_bc27__testmultiplegenomes.RAST.CDS.322 | -
rxn10291_c0: stearoyl-lipoteichoic acid synthesis (n=24), linked, unsubstituted | 24 CDPglycerol + Diglucosyl-1,2 distearoylglycerol <=> 24 CMP + 24 H+ + Stearoyllipoteichoic acid (n=24), linked, unsubstituted | cytosol_0 | 2.7.8.12 | Shewanella_baltica_S32_bc27__testmultiplegenomes.RAST.CDS.2737 or Shewanella_baltica_S32_bc27__testmultiplegenomes.RAST.CDS.2736 | -
rxn05398_c0: 11-methyl-3-hydroxy-dodecanoyl-ACP hydro-lyase | 11-methyl-3-hydroxy-dodecanoyl-ACP <=> H2O + 11-methyl-trans-dodec-2-enoyl-ACP | cytosol_0 | 4.2.1.0 | Shewanella_baltica_S32_bc27__testmultiplegenomes.RAST.CDS.2673 or Shewanella_baltica_S32_bc27__testmultiplegenomes.RAST.CDS.1482 | -
rxn05365_c0: 6-methyl-3-hydroxy-octanoyl-ACP hydro-lyase | 6-methyl-3-hydroxy-octanoyl-ACP <=> H2O + 6-methyl-trans-oct-2-enoyl-ACP | cytosol_0 | 4.2.1.0 | Shewanella_baltica_S32_bc27__testmultiplegenomes.RAST.CDS.2673 | -
rxn13784_c0: RNA transcription | => RNA transcription | cytosol_0 | - | Shewanella_baltica_S32_bc27__testmultiplegenomes.RAST.CDS.4486 and (Shewanella_baltica_S32_bc27__testmultiplegenomes.RAST.CDS.2870 or Shewanella_baltica_S32_bc27__testmultiplegenomes.RAST.CDS.2871) and Shewanella_baltica_S32_bc27__testmultiplegenomes.RAST.CDS.1182 and (Shewanella_baltica_S32_bc27__testmultiplegenomes.RAST.CDS.205 or Shewanella_baltica_S32_bc27__testmultiplegenomes.RAST.CDS.206) and Shewanella_baltica_S32_bc27__testmultiplegenomes.RAST.CDS.3429 and (Shewanella_baltica_S32_bc27__testmultiplegenomes.RAST.CDS.205 or Shewanella_baltica_S32_bc27__testmultiplegenomes.RAST.CDS.206) and Shewanella_baltica_S32_bc27__testmultiplegenomes.RAST.CDS.236 and Shewanella_baltica_S32_bc27__testmultiplegenomes.RAST.CDS.1241 | -
rxn07976_c0: 3-hydroxyacyl-[acyl-carrier-protein] dehydratase (n-C12:1) | (R)-3-hydroxy-cis-dodec-5-enoyl-[acyl-carrier protein] <=> H2O + trans-3-cis-5-dodecenoyl-[acyl-carrier protein] | cytosol_0 | 4.2.1.61 | Shewanella_baltica_S32_bc27__testmultiplegenomes.RAST.CDS.2673 or Shewanella_baltica_S32_bc27__testmultiplegenomes.RAST.CDS.1482 | -
rxn08893_c0: murein D,D-carboxypeptidase (murein5p4p) (periplasm) | H2O + two linked disacharide pentapeptide and tetrapeptide murein units (uncrosslinked, middle of chain) <=> D-Alanine + two linked disacharide tetrapeptide murein units (uncrosslinked, middle of chain) | cytosol_0 | 3.4.16.4 | Shewanella_baltica_S32_bc27__testmultiplegenomes.RAST.CDS.3469 or Shewanella_baltica_S32_bc27__testmultiplegenomes.RAST.CDS.2364 | -
rxn08890_c0: murein D,D-carboxypeptidase (murein5px4p) (periplasm) | H2O + two disacharide linked murein units, pentapeptide crosslinked tetrapeptide (A2pm->D-ala) (middle of chain) <=> D-Alanine + two disacharide linked murein units, tetrapeptide corsslinked tetrapeptide (A2pm->D-ala) (middle of chain) | cytosol_0 | 3.4.16.4 | Shewanella_baltica_S32_bc27__testmultiplegenomes.RAST.CDS.3469 or Shewanella_baltica_S32_bc27__testmultiplegenomes.RAST.CDS.2364 | -
rxn07980_c0: 3-hydroxyacyl-[acyl-carrier-protein] dehydratase (n-C18:1) | (R)-3-hydroxy-cis-vacc-11-enoyl-[acyl-carrier protein] <=> H2O + trans-3-cis-11-vacceoyl-[acyl-carrier protein] | cytosol_0 | 4.2.1.61 | Shewanella_baltica_S32_bc27__testmultiplegenomes.RAST.CDS.2673 | -
rxn00058_c0: Ferrocytochrome-c:oxygen oxidoreductase | O2 + 4 H+ + 4 Cytochrome c2+ => 2 H2O + 4 Cytochrome c3+ | cytosol_0 | 1.7.2.1, 1.9.3.1 | Shewanella_baltica_S32_bc27__testmultiplegenomes.RAST.CDS.4299 or Shewanella_baltica_S32_bc27__testmultiplegenomes.RAST.CDS.4302 or Shewanella_baltica_S32_bc27__testmultiplegenomes.RAST.CDS.4300 | -
rxn00014_c0: Ferrocytochrome-c:hydrogen-peroxide oxidoreductase | H2O2 + 2 H+ + 2 Cytochrome c2+ <=> 2 H2O + 2 Cytochrome c3+ | cytosol_0 | 1.11.1.5 | Shewanella_baltica_S32_bc27__testmultiplegenomes.RAST.CDS.2637 | -
rxn05381_c0: 14-methyl-3-hydroxy-hexa-decanoyl-ACP hydro-lyase | 14-methyl-3-hydroxy-hexa-decanoyl-ACP <=> H2O + 14-methyl-trans-hexa-dec-2-enoyl-ACP | cytosol_0 | 4.2.1.0 | Shewanella_baltica_S32_bc27__testmultiplegenomes.RAST.CDS.1482 or Shewanella_baltica_S32_bc27__testmultiplegenomes.RAST.CDS.2673 | -
rxn05735_c0: aldehyde dehydrogenase (aminoacetaldehyde, NAD) | H2O + NAD + Aminoacetaldehyde => NADH + Glycine + 2 H+ | cytosol_0 | - | Shewanella_baltica_S32_bc27__testmultiplegenomes.RAST.CDS.265 or Shewanella_baltica_S32_bc27__testmultiplegenomes.RAST.CDS.1001 | -
rxn01133_c0: Acetyl-CoA:maltose O-acetyltransferase | Acetyl-CoA + Maltose => CoA + Acetyl-maltose | cytosol_0 | 2.3.1.79 | Shewanella_baltica_S32_bc27__testmultiplegenomes.RAST.CDS.2728 or Shewanella_baltica_S32_bc27__testmultiplegenomes.RAST.CDS.745 | -
rxn12643_c0: aminopeptidase | H2O + Ala-Leu => L-Alanine + L-Leucine | cytosol_0 | 3.4.13.18 | Shewanella_baltica_S32_bc27__testmultiplegenomes.RAST.CDS.1470 or (Shewanella_baltica_S32_bc27__testmultiplegenomes.RAST.CDS.2017 or Shewanella_baltica_S32_bc27__testmultiplegenomes.RAST.CDS.1937) or (Shewanella_baltica_S32_bc27__testmultiplegenomes.RAST.CDS.3583 or Shewanella_baltica_S32_bc27__testmultiplegenomes.RAST.CDS.2544) or (Shewanella_baltica_S32_bc27__testmultiplegenomes.RAST.CDS.3619 or Shewanella_baltica_S32_bc27__testmultiplegenomes.RAST.CDS.1267) or (Shewanella_baltica_S32_bc27__testmultiplegenomes.RAST.CDS.1937 or Shewanella_baltica_S32_bc27__testmultiplegenomes.RAST.CDS.2017) or Shewanella_baltica_S32_bc27__testmultiplegenomes.RAST.CDS.833 | -
rxn10294_c0: isotetradecanoyl-lipoteichoic acid synthesis (n=24), linked, unsubstituted | 24 CDPglycerol + Diglucosyl-1,2 diisotetradecanoylglycerol <=> 24 CMP + 24 H+ + Isotetradecanoyllipoteichoic acid (n=24), linked, unsubstituted | cytosol_0 | 2.7.8.12 | Shewanella_baltica_S32_bc27__testmultiplegenomes.RAST.CDS.2736 or Shewanella_baltica_S32_bc27__testmultiplegenomes.RAST.CDS.2737 | -
rxn05406_c0: 15-methyl-3-hydroxy-hexa-decanoyl-ACP hydro-lyase | 15-methyl-3-hydroxy-hexa-decanoyl-ACP <=> H2O + 15-methyl-trans-hexa-dec-2-enoyl-ACP | cytosol_0 | 4.2.1.0 | Shewanella_baltica_S32_bc27__testmultiplegenomes.RAST.CDS.2673 or Shewanella_baltica_S32_bc27__testmultiplegenomes.RAST.CDS.1482 | -
rxn05251_c0: FACOAL170(anteiso) | ATP + CoA + fa12 => PPi + AMP + fa12coa | cytosol_0 | 6.2.1.3 | Shewanella_baltica_S32_bc27__testmultiplegenomes.RAST.CDS.1897 or Shewanella_baltica_S32_bc27__testmultiplegenomes.RAST.CDS.82 or Shewanella_baltica_S32_bc27__testmultiplegenomes.RAST.CDS.2718 or Shewanella_baltica_S32_bc27__testmultiplegenomes.RAST.CDS.372 or Shewanella_baltica_S32_bc27__testmultiplegenomes.RAST.CDS.1019 | -
rxn13782_c0: Protein biosynthesis | => Protein biosynthesis | cytosol_0 | - | (Shewanella_baltica_S32_bc27__testmultiplegenomes.RAST.CDS.1625 and Shewanella_baltica_S32_bc27__testmultiplegenomes.RAST.CDS.3750 and Shewanella_baltica_S32_bc27__testmultiplegenomes.RAST.CDS.226 and Shewanella_baltica_S32_bc27__testmultiplegenomes.RAST.CDS.231 and Shewanella_baltica_S32_bc27__testmultiplegenomes.RAST.CDS.201 and Shewanella_baltica_S32_bc27__testmultiplegenomes.RAST.CDS.3459 and Shewanella_baltica_S32_bc27__testmultiplegenomes.RAST.CDS.1906 and Shewanella_baltica_S32_bc27__testmultiplegenomes.RAST.CDS.213 and Shewanella_baltica_S32_bc27__testmultiplegenomes.RAST.CDS.1210 and Shewanella_baltica_S32_bc27__testmultiplegenomes.RAST.CDS.3739 and Shewanella_baltica_S32_bc27__testmultiplegenomes.RAST.CDS.1031 and Shewanella_baltica_S32_bc27__testmultiplegenomes.RAST.CDS.215 and Shewanella_baltica_S32_bc27__testmultiplegenomes.RAST.CDS.3949 and Shewanella_baltica_S32_bc27__testmultiplegenomes.RAST.CDS.203 and Shewanella_baltica_S32_bc27__testmultiplegenomes.RAST.CDS.214 and Shewanella_baltica_S32_bc27__testmultiplegenomes.RAST.CDS.228 and Shewanella_baltica_S32_bc27__testmultiplegenomes.RAST.CDS.4180 and Shewanella_baltica_S32_bc27__testmultiplegenomes.RAST.CDS.1947 and Shewanella_baltica_S32_bc27__testmultiplegenomes.RAST.CDS.1185 and Shewanella_baltica_S32_bc27__testmultiplegenomes.RAST.CDS.229 and Shewanella_baltica_S32_bc27__testmultiplegenomes.RAST.CDS.1030 and Shewanella_baltica_S32_bc27__testmultiplegenomes.RAST.CDS.207 and Shewanella_baltica_S32_bc27__testmultiplegenomes.RAST.CDS.3594 and Shewanella_baltica_S32_bc27__testmultiplegenomes.RAST.CDS.1393 and Shewanella_baltica_S32_bc27__testmultiplegenomes.RAST.CDS.1253 and Shewanella_baltica_S32_bc27__testmultiplegenomes.RAST.CDS.223 and Shewanella_baltica_S32_bc27__testmultiplegenomes.RAST.CDS.3309 and Shewanella_baltica_S32_bc27__testmultiplegenomes.RAST.CDS.217 and Shewanella_baltica_S32_bc27__testmultiplegenomes.RAST.CDS.1471 and Shewanella_baltica_S32_bc27__testmultiplegenomes.RAST.CDS.2272 and Shewanella_baltica_S32_bc27__testmultiplegenomes.RAST.CDS.230 and Shewanella_baltica_S32_bc27__testmultiplegenomes.RAST.CDS.220 and Shewanella_baltica_S32_bc27__testmultiplegenomes.RAST.CDS.233 and Shewanella_baltica_S32_bc27__testmultiplegenomes.RAST.CDS.14 and Shewanella_baltica_S32_bc27__testmultiplegenomes.RAST.CDS.13 and Shewanella_baltica_S32_bc27__testmultiplegenomes.RAST.CDS.1265 and Shewanella_baltica_S32_bc27__testmultiplegenomes.RAST.CDS.234 and Shewanella_baltica_S32_bc27__testmultiplegenomes.RAST.CDS.3425 and Shewanella_baltica_S32_bc27__testmultiplegenomes.RAST.CDS.225 and Shewanella_baltica_S32_bc27__testmultiplegenomes.RAST.CDS.224 and Shewanella_baltica_S32_bc27__testmultiplegenomes.RAST.CDS.216 and Shewanella_baltica_S32_bc27__testmultiplegenomes.RAST.CDS.211 and Shewanella_baltica_S32_bc27__testmultiplegenomes.RAST.CDS.1120 and Shewanella_baltica_S32_bc27__testmultiplegenomes.RAST.CDS.219 and Shewanella_baltica_S32_bc27__testmultiplegenomes.RAST.CDS.237 and Shewanella_baltica_S32_bc27__testmultiplegenomes.RAST.CDS.3751 and Shewanella_baltica_S32_bc27__testmultiplegenomes.RAST.CDS.3742 and Shewanella_baltica_S32_bc27__testmultiplegenomes.RAST.CDS.218 and Shewanella_baltica_S32_bc27__testmultiplegenomes.RAST.CDS.212 and Shewanella_baltica_S32_bc27__testmultiplegenomes.RAST.CDS.402 and Shewanella_baltica_S32_bc27__testmultiplegenomes.RAST.CDS.4487 and Shewanella_baltica_S32_bc27__testmultiplegenomes.RAST.CDS.2269 and Shewanella_baltica_S32_bc27__testmultiplegenomes.RAST.CDS.2270 and Shewanella_baltica_S32_bc27__testmultiplegenomes.RAST.CDS.1907 and Shewanella_baltica_S32_bc27__testmultiplegenomes.RAST.CDS.1250 and Shewanella_baltica_S32_bc27__testmultiplegenomes.RAST.CDS.3946 and Shewanella_baltica_S32_bc27__testmultiplegenomes.RAST.CDS.208 and Shewanella_baltica_S32_bc27__testmultiplegenomes.RAST.CDS.2404 and Shewanella_baltica_S32_bc27__testmultiplegenomes.RAST.CDS.2981 and Shewanella_baltica_S32_bc27__testmultiplegenomes.RAST.CDS.33 and Shewanella_baltica_S32_bc27__testmultiplegenomes.RAST.CDS.403 and Shewanella_baltica_S32_bc27__testmultiplegenomes.RAST.CDS.3740 and Shewanella_baltica_S32_bc27__testmultiplegenomes.RAST.CDS.222 and Shewanella_baltica_S32_bc27__testmultiplegenomes.RAST.CDS.235 and Shewanella_baltica_S32_bc27__testmultiplegenomes.RAST.CDS.221 and Shewanella_baltica_S32_bc27__testmultiplegenomes.RAST.CDS.2261 and Shewanella_baltica_S32_bc27__testmultiplegenomes.RAST.CDS.1123 and Shewanella_baltica_S32_bc27__testmultiplegenomes.RAST.CDS.227 and Shewanella_baltica_S32_bc27__testmultiplegenomes.RAST.CDS.2563 and Shewanella_baltica_S32_bc27__testmultiplegenomes.RAST.CDS.1732) or Shewanella_baltica_S32_bc27__testmultiplegenomes.RAST.CDS.1487 or Shewanella_baltica_S32_bc27__testmultiplegenomes.RAST.CDS.1934 or Shewanella_baltica_S32_bc27__testmultiplegenomes.RAST.CDS.200 or Shewanella_baltica_S32_bc27__testmultiplegenomes.RAST.CDS.204 | -
rxn08442_c0: fatty-acid-CoA thioesterase (tetradecenoate) | H2O + Tetradecenoyl-CoA => CoA + 2 H+ + tetradecenoate | cytosol_0 | - | Shewanella_baltica_S32_bc27__testmultiplegenomes.RAST.CDS.2999 | -
rxn07978_c0: 3-hydroxyacyl-[acyl-carrier-protein] dehydratase (n-C16:1) | (R)-3-hydroxy-cis-palm-9-eoyl-[acyl-carrier protein] <=> H2O + trans-3-cis-9-palmitoleoyl-[acyl-carrier protein] | cytosol_0 | 4.2.1.61 | Shewanella_baltica_S32_bc27__testmultiplegenomes.RAST.CDS.2673 | -
rxn09176_c0: polyphosphate kinase | ATP + Phosphate <=> ADP + PPi | cytosol_0 | 2.7.4.1 | Shewanella_baltica_S32_bc27__testmultiplegenomes.RAST.CDS.1865 | -
rxn03269_c0: dTDP-6-deoxy-L-mannose:NADP+ 4-oxidoreductase | NADP + GDP-L-rhamnose <=> NADPH + H+ + GDP-4-oxo-L-rhamnose | cytosol_0 | 1.1.1.133 | Shewanella_baltica_S32_bc27__testmultiplegenomes.RAST.CDS.1494 or Shewanella_baltica_S32_bc27__testmultiplegenomes.RAST.CDS.3989 or Shewanella_baltica_S32_bc27__testmultiplegenomes.RAST.CDS.4434 | -
rxn05734_c0: aldehyde dehydrogenase (glyoxylate, NAD) | H2O + NAD + Glyoxalate <=> NADH + 2 H+ + Oxalate | cytosol_0 | - | Shewanella_baltica_S32_bc27__testmultiplegenomes.RAST.CDS.1001 or Shewanella_baltica_S32_bc27__testmultiplegenomes.RAST.CDS.265 | -
rxn08073_c0: N-Acetyl-D-glucosamine(anhydrous)N-Acetylmuramyl-tripeptide amidase | H2O + N-Acetyl-D-glucosamine(anhydrous)N-Acetylmuramyl-tripeptide <=> L-alanine-D-glutamate-meso-2,6-diaminoheptanedioate + N-Acetyl-D-glucosamine(anhydrous)N-Acetylmuramic acid | cytosol_0 | - | Shewanella_baltica_S32_bc27__testmultiplegenomes.RAST.CDS.4028 or (Shewanella_baltica_S32_bc27__testmultiplegenomes.RAST.CDS.586 or Shewanella_baltica_S32_bc27__testmultiplegenomes.RAST.CDS.587) | -
rxn08123_c0: anhydrous-N-Acetylmuramyl-tripeptide amidase | H2O + 1,6-anhydrous-N-Acetylmuramyl-tripeptide <=> L-alanine-D-glutamate-meso-2,6-diaminoheptanedioate + 1,6-anhydrous-N-Acetylmuramate | cytosol_0 | - | Shewanella_baltica_S32_bc27__testmultiplegenomes.RAST.CDS.4028 or (Shewanella_baltica_S32_bc27__testmultiplegenomes.RAST.CDS.587 or Shewanella_baltica_S32_bc27__testmultiplegenomes.RAST.CDS.586) | -
rxn08136_c0: 1,6-anhydrous-N-Acetylmuramate kinase | H2O + ATP + 1,6-anhydrous-N-Acetylmuramate => ADP + MurNAc 6-phosphate | cytosol_0 | - | Shewanella_baltica_S32_bc27__testmultiplegenomes.RAST.CDS.1208 | -
rxn08124_c0: anhydrous-N-Acetylmuramyl-tetrapeptide amidase | H2O + 1,6-anhydrous-N-Acetylmuramyl-tetrapeptide <=> L-alanine-D-glutamate-meso-2,6-diaminoheptanedioate-D-alanine + 1,6-anhydrous-N-Acetylmuramate | cytosol_0 | - | Shewanella_baltica_S32_bc27__testmultiplegenomes.RAST.CDS.4028 or (Shewanella_baltica_S32_bc27__testmultiplegenomes.RAST.CDS.587 or Shewanella_baltica_S32_bc27__testmultiplegenomes.RAST.CDS.586) | -
rxn09360_c0: UDP-N-acetylmuramate:L-alanyl-gamma-D-glutamyl-meso-diaminopimelate-D-alanine ligase | ATP + UDP-MurNAc + L-alanine-D-glutamate-meso-2,6-diaminoheptanedioate-D-alanine => ADP + Phosphate + H+ + UDP-N-acetylmuramoyl-L-alanyl-D-gamma-glutamyl-meso-2,6-diaminopimelate-D-alanine | cytosol_0 | - | Shewanella_baltica_S32_bc27__testmultiplegenomes.RAST.CDS.3702 | -
rxn10258_c0: isohexadecanoyl-Diacylglycerol kinase | ATP + 1,2-Diisohexadecanoyl-sn-glycerol => ADP + 1,2-diisohexadecanoyl-sn-glycerol 3-phosphate | cytosol_0 | 2.7.1.107 | Shewanella_baltica_S32_bc27__testmultiplegenomes.RAST.CDS.1881 | -
rxn10225_c0: isohexadecanoyl-phosphatidate cytidylyltransferase | CTP + 1,2-diisohexadecanoyl-sn-glycerol 3-phosphate => PPi + H+ + CDP-1,2-diisohexadecanoylglycerol | cytosol_0 | 2.7.7.41 | Shewanella_baltica_S32_bc27__testmultiplegenomes.RAST.CDS.1476 | -
rxn08847_c0: Lysophospholipase L2 (2-acylglycerophosphoglycerol, n-C14:1) | H2O + 2-Acyl-sn-glycero-3-phosphoglycerol tetradec-7-enoyl => H+ + Glycerophosphoglycerol + tetradecenoate | cytosol_0 | 3.1.1.5 | Shewanella_baltica_S32_bc27__testmultiplegenomes.RAST.CDS.3519 or Shewanella_baltica_S32_bc27__testmultiplegenomes.RAST.CDS.4460 | -
rxn05557_c0: iron (III) dicitrate transport via ABC system | H2O [cytosol_0] + ATP [cytosol_0] + 2 Citrate [extracellular_0] + fe3 [extracellular_0] => ADP [cytosol_0] + Phosphate [cytosol_0] + H+ [cytosol_0] + 2 Citrate [cytosol_0] + fe3 [cytosol_0] | several | - | Shewanella_baltica_S32_bc27__testmultiplegenomes.RAST.CDS.969 | -
rxn08299_c0: diacylglycerol kinase (n-C18:0) | ATP + 1,2-Diacyl-sn-glycerol dioctadecanoyl => ADP + 1,2-dioctadecanoyl-sn-glycerol 3-phosphate | cytosol_0 | 2.7.1.107 | Shewanella_baltica_S32_bc27__testmultiplegenomes.RAST.CDS.1881 | -
rxn08311_c0: CDP-diacylglycerol synthetase (n-C18:0) | CTP + 1,2-dioctadecanoyl-sn-glycerol 3-phosphate => PPi + H+ + CDP-1,2-dioctadecanoylglycerol | cytosol_0 | 2.7.7.41 | Shewanella_baltica_S32_bc27__testmultiplegenomes.RAST.CDS.1476 | -
rxn01103_c0: 3-Phospho-D-glyceroyl phosphate phosphohydrolase | H2O + 1,3-Bisphospho-D-glycerate => Phosphate + H+ + 3-Phosphoglycerate | cytosol_0 | 3.6.1.7 | Shewanella_baltica_S32_bc27__testmultiplegenomes.RAST.CDS.1917 or Shewanella_baltica_S32_bc27__testmultiplegenomes.RAST.CDS.2501 | -
rxn00547_c0: ATP:D-fructose 6-phosphotransferase | ATP + D-Fructose => ADP + H+ + D-fructose-6-phosphate | cytosol_0 | 2.7.1.1, 2.7.1.4 | Shewanella_baltica_S32_bc27__testmultiplegenomes.RAST.CDS.73 | -
rxn05402_c0: 13-methyl-3-hydroxy-tetra-decanoyl-ACP hydro-lyase | 13-methyl-3-hydroxy-tetra-decanoyl-ACP <=> H2O + 13-methyl-trans-tetra-dec-2-enoyl-ACP | cytosol_0 | 4.2.1.0 | Shewanella_baltica_S32_bc27__testmultiplegenomes.RAST.CDS.2673 | -
rxn10253_c0: isoheptadecanoyl-Diacylglycerol kinase | ATP + 1,2-Diisoheptadecanoyl-sn-glycerol <=> ADP + 1,2-diisoheptadecanoyl-sn-glycerol 3-phosphate | cytosol_0 | 2.7.1.107 | Shewanella_baltica_S32_bc27__testmultiplegenomes.RAST.CDS.1881 | -
rxn10220_c0: isoheptadecanoyl-phosphatidate cytidylyltransferase | CTP + 1,2-diisoheptadecanoyl-sn-glycerol 3-phosphate => PPi + H+ + CDP-1,2-diisoheptadecanoylglycerol | cytosol_0 | 2.7.7.41 | Shewanella_baltica_S32_bc27__testmultiplegenomes.RAST.CDS.1476 | -
rxn07979_c0: 3-hydroxyacyl-[acyl-carrier-protein] dehydratase (n-C18:0) | R-3-Hydroxyoctadecanoyl-acyl-carrierprotein- <=> H2O + trans-octadec-2-enoyl-[acyl-carrier protein] | cytosol_0 | 4.2.1.61 | Shewanella_baltica_S32_bc27__testmultiplegenomes.RAST.CDS.1482 | -
rxn08935_c0: Maltodextrin glucosidase (maltohexaose) | H2O + Maltohexaose <=> D-Glucose + Maltopentaose | cytosol_0 | - | Shewanella_baltica_S32_bc27__testmultiplegenomes.RAST.CDS.2229 or Shewanella_baltica_S32_bc27__testmultiplegenomes.RAST.CDS.2060 | -
rxn08934_c0: Maltodextrin glucosidase (maltopentaose) | H2O + Maltopentaose <=> D-Glucose + Maltotetraose | cytosol_0 | - | Shewanella_baltica_S32_bc27__testmultiplegenomes.RAST.CDS.2060 or Shewanella_baltica_S32_bc27__testmultiplegenomes.RAST.CDS.2229 | -
rxn08129_c0: Amylomaltase (maltohexaose) | Maltose + Maltohexaose <=> D-Glucose + Maltoheptaose | cytosol_0 | 2.4.1.25 | Shewanella_baltica_S32_bc27__testmultiplegenomes.RAST.CDS.3245 | -
rxn08941_c0: Maltodextrin phosphorylase (maltopentaose) | Phosphate + Maltopentaose <=> Glucose-1-phosphate + Maltotetraose | cytosol_0 | - | Shewanella_baltica_S32_bc27__testmultiplegenomes.RAST.CDS.3242 | -
rxn08942_c0: Maltodextrin phosphorylase (maltohexaose) | Phosphate + Maltohexaose <=> Glucose-1-phosphate + Maltopentaose | cytosol_0 | - | Shewanella_baltica_S32_bc27__testmultiplegenomes.RAST.CDS.3242 | -
rxn05373_c0: 10-methyl-3-hydroxy-dodecanoyl-ACP hydro-lyase | 10-methyl-3-hydroxy-dodecanoyl-ACP <=> H2O + 10-methyl-trans-dodec-2-enoyl-ACP | cytosol_0 | 4.2.1.0 | Shewanella_baltica_S32_bc27__testmultiplegenomes.RAST.CDS.1482 or Shewanella_baltica_S32_bc27__testmultiplegenomes.RAST.CDS.2673 | -
rxn05460_c0: 3-Oxooctodecanoyl-ACP:malonyl-[acyl-carrier-protein] C-acyltransferase (decarboxylating) | hexadecanoyl-acp + Malonyl-acyl-carrierprotein- => CO2 + ACP + 3-Oxooctodecanoyl-ACP | cytosol_0 | 2.3.1.0 | Shewanella_baltica_S32_bc27__testmultiplegenomes.RAST.CDS.2783 or Shewanella_baltica_S32_bc27__testmultiplegenomes.RAST.CDS.2869 or Shewanella_baltica_S32_bc27__testmultiplegenomes.RAST.CDS.1738 or Shewanella_baltica_S32_bc27__testmultiplegenomes.RAST.CDS.351 or Shewanella_baltica_S32_bc27__testmultiplegenomes.RAST.CDS.365 | -
rxn05461_c0: 3-Hydroxyoctodecanoyl-ACP:NADP+ oxidoreductase | NADPH + H+ + 3-Oxooctodecanoyl-ACP <=> NADP + 3-Hydroxyoctodecanoyl-ACP | cytosol_0 | 1.1.1.0 | Shewanella_baltica_S32_bc27__testmultiplegenomes.RAST.CDS.1736 | -
rxn05462_c0: trans-Octodec-2-enoyl-ACP hydro-lyase | 3-Hydroxyoctodecanoyl-ACP <=> H2O + trans-Octodec-2-enoyl-ACP | cytosol_0 | 4.2.1.0 | Shewanella_baltica_S32_bc27__testmultiplegenomes.RAST.CDS.1482 | -
rxn04132_c0: rxn04132 | H2O + 5-Hydroxyisourate => CO2 + H+ + (R)-Allantoin | cytosol_0 | - | unknown gene | -
rxn03990_c0: nitric oxide, NAD(P)H2:oxygen oxidoreductase | NADH + 2 O2 + 2 NO => NAD + H+ + 2 Nitrate | cytosol_0 | 1.14.12.17 | Shewanella_baltica_S32_bc27__testmultiplegenomes.RAST.CDS.1080 | -
rxn10257_c0: anteisopentadecanoyl-Diacylglycerol kinase | ATP + 1,2-Dianteisopentadecanoyl-sn-glycerol <=> ADP + 1,2-dianteisopentadecanoyl-sn-glycerol 3-phosphate | cytosol_0 | 2.7.1.107 | Shewanella_baltica_S32_bc27__testmultiplegenomes.RAST.CDS.1881 | -
rxn10224_c0: anteisopentadecanoyl-phosphatidate cytidylyltransferase | CTP + 1,2-dianteisopentadecanoyl-sn-glycerol 3-phosphate => PPi + H+ + CDP-1,2-dianteisopentadecanoylglycerol | cytosol_0 | 2.7.7.41 | Shewanella_baltica_S32_bc27__testmultiplegenomes.RAST.CDS.1476 | -
rxn10296_c0: anteisopentadecanoyl-lipoteichoic acid synthesis (n=24), linked, unsubstituted | 24 CDPglycerol + Diglucosyl-1,2 dianteisopentadecanoylglycerol <=> 24 CMP + 24 H+ + Anteisopentadecanoyllipoteichoic acid (n=24), linked, unsubstituted | cytosol_0 | 2.7.8.12 | Shewanella_baltica_S32_bc27__testmultiplegenomes.RAST.CDS.2736 or Shewanella_baltica_S32_bc27__testmultiplegenomes.RAST.CDS.2737 | -
rxn05394_c0: 9-methyl-3-hydroxy-decanoyl-ACP hydro-lyase | 9-methyl-3-hydroxy-decanoyl-ACP <=> H2O + 9-methyl-trans-dec-2-enoyl-ACP | cytosol_0 | 4.2.1.0 | Shewanella_baltica_S32_bc27__testmultiplegenomes.RAST.CDS.2673 | -
rxn10293_c0: anteisoheptadecanoyl-lipoteichoic acid synthesis (n=24), linked, unsubstituted | 24 CDPglycerol + Diglucosyl-1,2 dianteisoheptadecanoylglycerol <=> 24 CMP + 24 H+ + Anteisoheptadecanoyllipoteichoic acid (n=24), linked, unsubstituted | cytosol_0 | 2.7.8.12 | Shewanella_baltica_S32_bc27__testmultiplegenomes.RAST.CDS.2736 or Shewanella_baltica_S32_bc27__testmultiplegenomes.RAST.CDS.2737 | -
rxn08840_c0: Lysophospholipase L2 (2-acylglycerophosphoethanolamine, n-C14:1) | H2O + 2-Acyl-sn-glycero-3-phosphoethanolamine tetradec-7-enoyl => H+ + Glycerophosphoethanolamine + tetradecenoate | cytosol_0 | 3.1.1.5 | Shewanella_baltica_S32_bc27__testmultiplegenomes.RAST.CDS.3519 or Shewanella_baltica_S32_bc27__testmultiplegenomes.RAST.CDS.4460 | -
rxn05247_c0: FACOAL140(ISO) | ATP + CoA + fa1 => PPi + AMP + fa1coa | cytosol_0 | 6.2.1.3 | Shewanella_baltica_S32_bc27__testmultiplegenomes.RAST.CDS.2718 or Shewanella_baltica_S32_bc27__testmultiplegenomes.RAST.CDS.1897 or Shewanella_baltica_S32_bc27__testmultiplegenomes.RAST.CDS.82 or Shewanella_baltica_S32_bc27__testmultiplegenomes.RAST.CDS.372 or Shewanella_baltica_S32_bc27__testmultiplegenomes.RAST.CDS.1019 | -
rxn14023_c0: N,N-dimethyl-1,4-phenylenediamine, aniline:NADP+ oxidoreductase | 2 NADP + Aniline + p-Amino-N,N-dimethylaniline <=> 2 NADPH + 2 H+ + Methyl yellow | cytosol_0 | 1.7.1.6 | Shewanella_baltica_S32_bc27__testmultiplegenomes.RAST.CDS.1076 | -
rxn03991_c0: nitric oxide, NADPH2:oxygen oxidoreductase | NADPH + 2 O2 + 2 NO => NADP + H+ + 2 Nitrate | cytosol_0 | 1.14.12.17 | Shewanella_baltica_S32_bc27__testmultiplegenomes.RAST.CDS.1080 | -
rxn03892_c0: PPTT | Isopentenyldiphosphate + pendp => PPi + H+ + all-trans-Hexaprenyl diphosphate | cytosol_0 | 2.5.1.-, 2.5.1.33 | Shewanella_baltica_S32_bc27__testmultiplegenomes.RAST.CDS.1029 | -
rxn03891_c0: trans-hexaprenyltranstransferase | Isopentenyldiphosphate + all-trans-Hexaprenyl diphosphate => PPi + H+ + all-trans-Heptaprenyl diphosphate | cytosol_0 | 2.5.1.-, 2.5.1.30 | Shewanella_baltica_S32_bc27__testmultiplegenomes.RAST.CDS.1029 | -
rxn05252_c0: FACOAL170(ISO) | ATP + CoA + fa11 => PPi + AMP + fa11coa | cytosol_0 | 6.2.1.3 | Shewanella_baltica_S32_bc27__testmultiplegenomes.RAST.CDS.1019 or Shewanella_baltica_S32_bc27__testmultiplegenomes.RAST.CDS.372 or Shewanella_baltica_S32_bc27__testmultiplegenomes.RAST.CDS.1897 or Shewanella_baltica_S32_bc27__testmultiplegenomes.RAST.CDS.82 or Shewanella_baltica_S32_bc27__testmultiplegenomes.RAST.CDS.2718 | -
rxn10295_c0: isopentadecanoyl-lipoteichoic acid synthesis (n=24), linked, unsubstituted | 24 CDPglycerol + Diglucosyl-1,2 diisopentadecanoylglycerol <=> 24 CMP + 24 H+ + Isopentadecanoyllipoteichoic acid (n=24), linked, unsubstituted | cytosol_0 | 2.7.8.12 | Shewanella_baltica_S32_bc27__testmultiplegenomes.RAST.CDS.2736 or Shewanella_baltica_S32_bc27__testmultiplegenomes.RAST.CDS.2737 | -
rxn05361_c0: 4-methyl-3-hydroxy-hexanoyl-ACP hydro-lyase | 4-methyl-3-hydroxy-hexanoyl-ACP <=> H2O + 4-methyl-trans-hex-2-enoyl-ACP | cytosol_0 | 4.2.1.0 | Shewanella_baltica_S32_bc27__testmultiplegenomes.RAST.CDS.1482 or Shewanella_baltica_S32_bc27__testmultiplegenomes.RAST.CDS.2673 | -
rxn05249_c0: FACOAL150(ISO) | ATP + CoA + fa3 => PPi + AMP + fa3coa | cytosol_0 | 6.2.1.3 | Shewanella_baltica_S32_bc27__testmultiplegenomes.RAST.CDS.1019 or Shewanella_baltica_S32_bc27__testmultiplegenomes.RAST.CDS.372 or Shewanella_baltica_S32_bc27__testmultiplegenomes.RAST.CDS.2718 or Shewanella_baltica_S32_bc27__testmultiplegenomes.RAST.CDS.82 or Shewanella_baltica_S32_bc27__testmultiplegenomes.RAST.CDS.1897 | -
rxn08819_c0: Lysophospholipase L2 (2-acylglycerophosphotidate, n-C14:1) | H2O + 2-tetradec-7-enoyl-sn-glycerol 3-phosphate => 2 H+ + Glycerol-3-phosphate + tetradecenoate | cytosol_0 | 3.1.1.5 | Shewanella_baltica_S32_bc27__testmultiplegenomes.RAST.CDS.3519 or Shewanella_baltica_S32_bc27__testmultiplegenomes.RAST.CDS.4460 | -
rxn08898_c0: murein D,D-endopeptidase (murein4px4px4p) (periplasm) | H2O + three disacharide linked murein units (tetrapeptide crosslinked tetrapeptide (A2pm->D-ala) & tetrapeptide corsslinked tetrapeptide (A2pm->D-ala)) (middle of chain) <=> three disacharide linked murein units (tetrapeptide crosslinked tetrapeptide (A2pm->D-ala), one uncrosslinked tetrapaptide) (middle of chain) | cytosol_0 | - | Shewanella_baltica_S32_bc27__testmultiplegenomes.RAST.CDS.2364 or Shewanella_baltica_S32_bc27__testmultiplegenomes.RAST.CDS.3469 | -
rxn08294_c0: diacylglycerol kinase (n-C12:0) | ATP + 1,2-Diacyl-sn-glycerol didodecanoyl => ADP + 1,2-didodecanoyl-sn-glycerol 3-phosphate | cytosol_0 | 2.7.1.107 | Shewanella_baltica_S32_bc27__testmultiplegenomes.RAST.CDS.1881 | -
rxn08306_c0: CDP-diacylglycerol synthetase (n-C12:0) | CTP + 1,2-didodecanoyl-sn-glycerol 3-phosphate => PPi + H+ + CDP-1,2-didodecanoylglycerol | cytosol_0 | 2.7.7.41 | Shewanella_baltica_S32_bc27__testmultiplegenomes.RAST.CDS.1476 | -
rxn09012_c0: nucleoside-triphosphatase (XTP) | H2O + XTP => Phosphate + H+ + XDP | cytosol_0 | 3.6.1.-, 3.6.1.15 | Shewanella_baltica_S32_bc27__testmultiplegenomes.RAST.CDS.3663 | -
rxn08667_c0: Gp4G hydrolase | H2O + GppppG <=> 2 GDP | cytosol_0 | - | Shewanella_baltica_S32_bc27__testmultiplegenomes.RAST.CDS.1041 | -
rxn10290_c0: myristoyl-lipoteichoic acid synthesis (n=24), linked, unsubstituted | 24 CDPglycerol + Diglucosyl-1,2 dimyristoylglycerol <=> 24 CMP + 24 H+ + Myristoyllipoteichoic acid (n=24), linked, unsubstituted | cytosol_0 | 2.7.8.12 | Shewanella_baltica_S32_bc27__testmultiplegenomes.RAST.CDS.2737 or Shewanella_baltica_S32_bc27__testmultiplegenomes.RAST.CDS.2736 | -
rxn03409_c0: Undecaprenyl-diphospho-N-acetylmuramoyl-(N-acetylglucosamine)- | ATP + NH3 + Undecaprenyl-diphospho-N-acetylmuramoyl--N-acetylglucosamine-L-ala-D-glu-meso-2-6-diaminopimeloyl-D-ala-D-ala => ADP + Phosphate + H+ + Undecaprenyl-diphospho-N-acetylmuramoyl-(N-acetylglucosamine)-L-alanyl-D-glutaminyl-meso-2,6-diaminopimeloyl-D-alanyl-D-alanine | cytosol_0 | 6.3.1.2 | Shewanella_baltica_S32_bc27__testmultiplegenomes.RAST.CDS.2118 or Shewanella_baltica_S32_bc27__testmultiplegenomes.RAST.CDS.322 | -
rxn10192_c0: CDP-glycerol:poly(glycerophosphate) glycerophosphotransferase | 45 CDPglycerol + N-Acetyl-beta-D-mannosaminyl-1,4-N-acetyl-D- glucosaminyldiphosphoundecaprenol <=> 45 CMP + 45 H+ + Prenol-45n teichoic acid | cytosol_0 | 2.7.8.12 | Shewanella_baltica_S32_bc27__testmultiplegenomes.RAST.CDS.2736 or Shewanella_baltica_S32_bc27__testmultiplegenomes.RAST.CDS.2737 | -
rxn04133_c0: rxn04133 | H2O + 5-Hydroxyisourate => CO2 + H+ + Allantoin | cytosol_0 | - | unknown gene | -
rxn07977_c0: 3-hydroxyacyl-[acyl-carrier-protein] dehydratase (n-C14:1) | (R)-3-hydroxy-cis-myristol-7-eoyl-[acyl-carrier protein] <=> H2O + trans-3-cis-7-myristoleoyl-[acyl-carrier protein] | cytosol_0 | 4.2.1.61 | Shewanella_baltica_S32_bc27__testmultiplegenomes.RAST.CDS.1482 or Shewanella_baltica_S32_bc27__testmultiplegenomes.RAST.CDS.2673 | -
rxn10289_c0: palmitoyl-lipoteichoic acid synthesis (n=24), linked, unsubstituted | 24 CDPglycerol + Diglucosyl-1,2 dipalmitoylglycerol <=> 24 CMP + 24 H+ + Palmitoyllipoteichoic acid (n=24), linked, unsubstituted | cytosol_0 | 2.7.8.12 | Shewanella_baltica_S32_bc27__testmultiplegenomes.RAST.CDS.2737 or Shewanella_baltica_S32_bc27__testmultiplegenomes.RAST.CDS.2736 | -
rxn00950_c0: Cystathionine L-homocysteine-lyase (deaminating) | H2O + Cystathionine => NH3 + Pyruvate + Homocysteine | cytosol_0 | 4.4.1.8 | Shewanella_baltica_S32_bc27__testmultiplegenomes.RAST.CDS.1869 | -
rxn00460_c0: UTP pyruvate 2 O phosphotransferase | Pyruvate + UTP => UDP + Phosphoenolpyruvate + H+ | cytosol_0 | 2.7.1.40 | Shewanella_baltica_S32_bc27__testmultiplegenomes.RAST.CDS.2107 | -
rxn00411_c0: CTP pyruvate 2 O phosphotransferase | Pyruvate + CTP => Phosphoenolpyruvate + H+ + CDP | cytosol_0 | 2.7.1.40 | Shewanella_baltica_S32_bc27__testmultiplegenomes.RAST.CDS.2107 | -
rxn08131_c0: 4-amino-2-methyl-5-phosphomethylpyrimidine synthetase | H2O + NAD + AIR <=> NADH + 2 Formate + 4 H+ + 4-Amino-5-phosphomethyl-2-methylpyrimidine | cytosol_0 | - | Shewanella_baltica_S32_bc27__testmultiplegenomes.RAST.CDS.2422 | -
rxn10255_c0: isotetradecanoyl-Diacylglycerol kinase | ATP + 1,2-Diisotetradecanoyl-sn-glycerol <=> ADP + 1,2-diisotetradecanoyl-sn-glycerol 3-phosphate | cytosol_0 | 2.7.1.107 | Shewanella_baltica_S32_bc27__testmultiplegenomes.RAST.CDS.1881 | -
rxn10222_c0: isotetradecanoyl-phosphatidate cytidylyltransferase | CTP + 1,2-diisotetradecanoyl-sn-glycerol 3-phosphate => PPi + H+ + CDP-1,2-diisotetradecanoylglycerol | cytosol_0 | 2.7.7.41 | Shewanella_baltica_S32_bc27__testmultiplegenomes.RAST.CDS.1476 | -
rxn09014_c0: Nucleoside triphosphate pyrophosphorylase (dttp) | H2O + TTP => PPi + 2 H+ + dTMP | cytosol_0 | 3.6.1.- | Shewanella_baltica_S32_bc27__testmultiplegenomes.RAST.CDS.3323 | -
rxn08295_c0: diacylglycerol kinase (n-C14:0) | ATP + 1,2-Diacyl-sn-glycerol ditetradecanoyl => ADP + 1,2-ditetradecanoyl-sn-glycerol 3-phosphate | cytosol_0 | 2.7.1.107 | Shewanella_baltica_S32_bc27__testmultiplegenomes.RAST.CDS.1881 | -
rxn03194_c0: (S)-2-Aceto-2-hydroxybutanoate pyruvate-lyase (carboxylating) | 2-Oxobutyrate + 2-Hydroxyethyl-ThPP <=> TPP + 2-Aceto-2-hydroxybutanoate | cytosol_0 | 2.2.1.6 | (Shewanella_baltica_S32_bc27__testmultiplegenomes.RAST.CDS.2478 or Shewanella_baltica_S32_bc27__testmultiplegenomes.RAST.CDS.4109) and (Shewanella_baltica_S32_bc27__testmultiplegenomes.RAST.CDS.4108 or Shewanella_baltica_S32_bc27__testmultiplegenomes.RAST.CDS.2479) | -
rxn11663_c0: 4-(phosphonooxy)threonine:NAD oxidoreductase | NAD + 4-(Phosphonooxy)-threonine => NADH + CO2 + 3-Amino-2-oxopropyl phosphate | cytosol_0 | 1.1.1.262 | Shewanella_baltica_S32_bc27__testmultiplegenomes.RAST.CDS.1044 | -
rxn08298_c0: diacylglycerol kinase (n-C16:1) | ATP + 1,2-Diacyl-sn-glycerol dihexadec-9-enoyl => ADP + 1,2-dihexadec-9-enoyl-sn-glycerol 3-phosphate | cytosol_0 | 2.7.1.107 | Shewanella_baltica_S32_bc27__testmultiplegenomes.RAST.CDS.1881 | -
rxn08310_c0: CDP-diacylglycerol synthetase (n-C16:1) | CTP + 1,2-dihexadec-9-enoyl-sn-glycerol 3-phosphate => PPi + H+ + CDP-1,2-dihexadec-9-enoylglycerol | cytosol_0 | 2.7.7.41 | Shewanella_baltica_S32_bc27__testmultiplegenomes.RAST.CDS.1476 | -
rxn42230_c0 | 2 ATP + Reduced-Flavoproteins + 2 Cbi(II) <=> 3 H+ + 2 Triphosphate + 2 Adenosyl cobinamide + Oxidized-Flavoproteins | cytosol_0 | 2.5.1.17 | Shewanella_baltica_S32_bc27__testmultiplegenomes.RAST.CDS.975 | -
rxn00106_c0: Triphosphate phosphohydrolase | H2O + Triphosphate => Phosphate + PPi + 2 H+ | cytosol_0 | 3.6.1.1, 3.6.1.25 | Shewanella_baltica_S32_bc27__testmultiplegenomes.RAST.CDS.870 | -
rxn10052_c0: adenylate kinase (Inorganic triphosphate) | AMP + Triphosphate => ADP + PPi | cytosol_0 | - | Shewanella_baltica_S32_bc27__testmultiplegenomes.RAST.CDS.2651 | -
rxn00104_c0: polyphosphate kinase | ADP + Triphosphate => ATP + PPi + H+ | cytosol_0 | 2.7.4.1 | Shewanella_baltica_S32_bc27__testmultiplegenomes.RAST.CDS.1865 | -
rxn23589_c0: RXN-13329 | NH3 + Glyoxalate => H2O + Iminoglycine | cytosol_0 | - | unknown gene | -
rxn08502_e0: enterobactin Fe(III) binding (spontaneous) | Enterobactin + fe3 => Fe-enterochlin | extracellular_0 | - | unknown gene | -
rxn06672_c0: biotin-carboxyl-carrier-protein:carbon-dioxide ligase (ADP-forming) | ATP + H2CO3 + Holo-[carboxylase] => ADP + Phosphate + H+ + Carboxybiotin-carboxyl-carrier protein | cytosol_0 | 6.3.4.14 | Shewanella_baltica_S32_bc27__testmultiplegenomes.RAST.CDS.802 and Shewanella_baltica_S32_bc27__testmultiplegenomes.RAST.CDS.195 and (Shewanella_baltica_S32_bc27__testmultiplegenomes.RAST.CDS.802 or Shewanella_baltica_S32_bc27__testmultiplegenomes.RAST.CDS.495) | -
rxn06673_c0: Acetyl-CoA:carbon-dioxide ligase (ADP-forming) | Acetyl-CoA + Carboxybiotin-carboxyl-carrier protein => Malonyl-CoA + Holo-[carboxylase] | cytosol_0 | 6.4.1.2 | Shewanella_baltica_S32_bc27__testmultiplegenomes.RAST.CDS.802 and Shewanella_baltica_S32_bc27__testmultiplegenomes.RAST.CDS.802 | -
rxn08521_c0: reduced riboflavin NAD plus oxidoreductase | NADH + 2 H+ + Riboflavin <=> NAD + Reduced riboflavin | cytosol_0 | 1.5.1.30, 1.5.1.41 | Shewanella_baltica_S32_bc27__testmultiplegenomes.RAST.CDS.490 | -
rxn03976_c0: reduced-riboflavin:NADP+ oxidoreductase | NADP + Reduced riboflavin <=> NADPH + 2 H+ + Riboflavin | cytosol_0 | 1.5.1.30, 1.5.1.41 | Shewanella_baltica_S32_bc27__testmultiplegenomes.RAST.CDS.490 | -